TCA cycle VI (Helicobacter) in an organism or community that the file does not name
Subsystem of filtered-Reactions.tbl (DriesClose/Validation-PaRMMoSaHN), a genome-scale metabolic model of an organism or community that the file does not name. It holds 7 reactions and 2 genes.

1. citrate hydroxymutase, EC 4.2.1.3, 4.2.1.4
   Citrate <-> Isocitrate  (cytosol)
   Genes: NOEMGP_00490 or NOEMGP_01900
   KEGG R01324; MetaNetX MNXR95384

2. isocitrate hydro-lyase (cis-aconitate-forming), EC 4.2.1.3, 4.2.1.4
   Isocitrate <-> H2O + cis-Aconitate  (cytosol)
   Genes: NOEMGP_00490 or NOEMGP_01900
   KEGG R01900; MetaNetX MNXR95387

3. citrate hydro-lyase (cis-aconitate-forming), EC 4.2.1.3, 4.2.1.4
   Citrate <-> H2O + cis-Aconitate  (cytosol)
   Genes: NOEMGP_00490 or NOEMGP_01900
   KEGG R01325; MetaNetX MNXR95386

4. isocitrate hydro-lyase (cis-aconitate-forming), EC 4.2.1.3, 4.2.1.4
   D-threo-Isocitric acid <-> H2O + cis-Aconitate  (cytosol)
   Genes: NOEMGP_00490 or NOEMGP_01900

5. isocitrate hydro-lyase (cis-aconitate-forming), EC 4.2.1.3, 4.2.1.4
   D-erythro-Isocitric acid <-> H2O + cis-Aconitate  (cytosol)
   Genes: NOEMGP_00490 or NOEMGP_01900

6. citrate hydroxymutase, EC 4.2.1.3, 4.2.1.4
   Citrate <-> D-threo-Isocitric acid  (cytosol)
   Genes: NOEMGP_00490 or NOEMGP_01900

7. citrate hydroxymutase, EC 4.2.1.3, 4.2.1.4
   Citrate <-> D-erythro-Isocitric acid  (cytosol)
   Genes: NOEMGP_00490 or NOEMGP_01900

Genes: NOEMGP_00490, NOEMGP_01900